One subsystem of Path2Models BMID000000140521, a genome-scale metabolic model of Tepidanaerobacter acetatoxydans (strain DSM 21804 / JCM 16047 / Re1): 7 reactions and 7 genes.
The model assigns no subsystems; reactions are grouped by the KEGG pathway of their KEGG reaction, so a group may be only a fragment of its pathway. Arrows are two-way because the pipeline did not curate directions.

1. L-Glutamine amidohydrolase, EC 1.4.1.13, 1.4.7.1, 3.5.1.2, 3.5.1.38, 4.3.3.6, 6.3.5.4, 6.3.5.5
   H2O + L-glutamine zwitterion <=> NH4(+) + L-glutamate  (intracellular)
   Genes: TepRe1_2495
   KEGG R00256

2. L-glutamate:NAD+ oxidoreductase (deaminating), EC 1.4.1.2, 1.4.1.3, 1.4.1.4
   H2O + NAD(+) + L-glutamate <=> H(+) + NADH(2-) + NH4(+) + 2-oxoglutarate  (intracellular)
   Genes: TepRe1_1304 or TepRe1_0372 or TepRe1_1330
   KEGG R00243

3. L-Glutamate:NADP+ oxidoreductase (deaminating), EC 1.4.1.13, 1.4.1.2, 1.4.1.3, 1.4.1.4
   H2O + NADP(+) + L-glutamate <=> H(+) + NH4(+) + 2-oxoglutarate + NADPH  (intracellular)
   Genes: TepRe1_0372 or TepRe1_1304 or TepRe1_1330
   KEGG R00248

4. D-Glutamine amidohydrolase, EC 3.5.1.2, 3.5.1.35, 3.5.1.38
   NH4(+) + D-glutamate <=> D-glutamine + H2O  (intracellular)
   Genes: TepRe1_2495
   KEGG R01579

5. glutamate racemase, EC 5.1.1.3
   L-glutamate <=> D-glutamate  (intracellular)
   Genes: TepRe1_2479
   KEGG R00260

6. UDP-N-acetylmuramoyl-L-alanine:D-glutamate ligase(ADP-forming), EC 6.3.2.9
   H(+) + ADP + phosphate + UDP-N-acetylmuramoyl-L-alanyl-D-glutamate(4-) <=> UDP-N-acetylmuramoyl-L-alaninate(3-) + ATP + D-glutamate  (intracellular)
   Genes: TepRe1_1138
   KEGG R02783

7. UDP-N-acetylmuramate:L-alanine ligase (ADP-forming), EC 6.3.2.8
   H(+) + UDP-N-acetylmuramoyl-L-alaninate(3-) + ADP + phosphate <=> ATP + L-alanine zwitterion + UDP-N-acetyl-alpha-D-muramate  (intracellular)
   Genes: TepRe1_1141
   KEGG R03193

Subsystem: D-Glutamine and D-glutamate metabolism